One subsystem of SRR9222366.asm1 (Gibbons-Lab/2021_microbiome_course_data), a genome-scale metabolic model of an organism or community that the file does not name: 20 reactions and 26 genes.
The model file names no subsystems; reactions are grouped by the subsystem or pathway that their identifiers have in BiGG, VMH, KEGG or MetaCyc, so a group may be only a fragment of its pathway.

- N-Formyl-L-glutamate + H2O -> Formate + L-Glutamate + H+ in the cytosol. N-Formyl-L-glutamate amidohydrolase (EC 3.5.1.68), no gene assigned. Rhea 12476, 12477; KEGG R00525; MetaNetX MNXR101945.
- L-Glutamate + 3-(Imidazol-4-yl)-2-oxopropyl phosphate -> 2-Oxoglutarate + L-Histidinol phosphate in the cytosol. Histidinol-phosphate transaminase (EC 2.6.1.9), encoded by k79_1765_32 or k79_5276_16 or k79_5606_3 or k79_7768_12 or k79_8010_3. Rhea 23744, 23745; KEGG R03243; MetaNetX MNXR95852.
- H2O + L-Histidinol phosphate -> L-Histidinol + Phosphate in the cytosol. Histidinol-phosphatase (EC 3.1.3.15), encoded by k79_5276_15 or k79_6326_2 or k79_6965_2 or k79_8010_2. Rhea 14465, 14466; KEGG R03013; MetaNetX MNXR100642.
- H2O + L-Histidinol + 2 NAD+ -> 3 H+ + L-Histidine + 2 NADH in the cytosol. Histidinol dehydrogenase, cytosol (EC 1.1.1.23), encoded by k79_5276_17. Rhea 20641, 20642; KEGG R01158; MetaNetX MNXR100587.
- L-Histidine -> Ammonium + Urocanate in the cytosol. Histidase r (EC 4.3.1.3), encoded by k79_4185_6. Rhea 21232, 21233; KEGG R01168; MetaNetX MNXR100639.
- H2O + Urocanate -> 4-Imidazolone-5-propanoate in the cytosol. Urocanase (EC 4.2.1.49), encoded by k79_4185_5. Rhea 13101, 13102; KEGG R02914; MetaNetX MNXR105150.
- 4-Imidazolone-5-propanoate + H2O -> N-Formimino-L-glutamate in the cytosol. 4 Imidazolone 5 propanoate propionase, encoded by k79_4185_3. MetaNetX MNXR95027.
- H2O + N-Formimino-L-glutamate -> Formamide + L-Glutamate in the cytosol. N Formimino L glutamate formiminohydrolase, no gene assigned. MetaNetX MNXR101943.
- 4-Imidazolone-5-propanoate + H2O -> N-Formimidoyl-L-glutamate in the cytosol. Imidazolonepropionase (EC 3.5.2.7), encoded by k79_4185_3. Rhea 23660, 23661; KEGG R02288; MetaNetX MNXR100896.
- N-Formimidoyl-L-glutamate + 5,6,7,8-Tetrahydrofolate -> 5-Formiminotetrahydrofolate + L-Glutamate in the cytosol. Formimidoyltransferase cyclodeaminase (EC 2.1.2.5, 4.3.1.4), encoded by k79_4185_4. Rhea 15097, 15098; KEGG R02287; MetaNetX MNXR100281.
- H2O + L-Histidinol + 2 NAD+ -> 3 H+ + L-Histidine + 2 NADH in the cytosol. Histidinol dehydrogenase (EC 1.1.1.23), encoded by k79_5276_17 or k79_8010_4. Rhea 20641, 20642; KEGG R01158; MetaNetX MNXR100587.
- L-Histidinol + NAD+ <-> H+ + L-histidinal + NADH in the cytosol. Histidinol dehydrogenase step (Histidinal forming), encoded by k79_5276_17.
- H2O + L-histidinal + NAD+ -> 2 H+ + L-Histidine + NADH in the cytosol. Histidinol dehydrogenase (histidine forming), encoded by k79_5276_17.
- ATP + Alpha-D-Ribose 5-phosphate <-> AMP + H+ + 5-Phospho-alpha-D-ribose 1-diphosphate in the cytosol. Phosphoribosylpyrophosphate synthetase (EC 2.7.6.1), encoded by k79_1355_11 or k79_635_12. MetaNetX MNXR103215.
- ATP + 5-Phospho-alpha-D-ribose 1-diphosphate -> Diphosphate + 1-(5-Phosphoribosyl)-ATP in the cytosol. ATP phosphoribosyltransferase (EC 2.4.2.17), encoded by k79_1905_2 or k79_5276_18. Rhea 18473, 18474; KEGG R01071; MetaNetX MNXR96132.
- H2O + 1-(5-Phosphoribosyl)-ATP -> H+ + Diphosphate + 1-(5-Phosphoribosyl)-AMP in the cytosol. Phosphoribosyl-ATP pyrophosphatase (EC 3.6.1.31), encoded by k79_5276_11 or k79_5855_2 or k79_8010_4 or k79_8304_5. Rhea 22828, 22829; KEGG R04035; MetaNetX MNXR103155.
- H2O + 1-(5-Phosphoribosyl)-AMP -> 1-(5-Phosphoribosyl)-5-[(5-phosphoribosylamino)methylideneamino]imidazole-4-carboxamide in the cytosol. Phosphoribosyl-AMP cyclohydrolase (EC 3.5.4.19), encoded by k79_5276_11 or k79_5855_2 or k79_8010_4. Rhea 20049, 20050; KEGG R04037; MetaNetX MNXR103154.
- 1-(5-Phosphoribosyl)-5-[(5-phosphoribosylamino)methylideneamino]imidazole-4-carboxamide <-> 5-[(5-phospho-1-deoxyribulos-1-ylamino)methylideneamino]-1-(5-phosphoribosyl)imidazole-4-carboxamide in the cytosol. 1-(5-phosphoribosyl)-5-[(5-phosphoribosylamino)methylideneamino)imidazole-4-carboxamide isomerase (EC 5.3.1.16), encoded by k79_5276_13. Rhea 15469, 15470; KEGG R04640; MetaNetX MNXR103169.
- L-Glutamine + 5-[(5-phospho-1-deoxyribulos-1-ylamino)methylideneamino]-1-(5-phosphoribosyl)imidazole-4-carboxamide -> 5-Amino-1-(5-Phospho-D-ribosyl)imidazole-4-carboxamide + D-erythro-1-(Imidazol-4-yl)glycerol 3-phosphate + L-Glutamate + H+ in the cytosol. Imidazole-glycerol-3-phosphate synthase (EC 2.4.2.-, 4.1.3.-), encoded by k79_5276_12 or k79_5276_14 or k79_5855_1 or (k79_5276_12 and k79_5276_14) or (k79_5276_14 and k79_5855_1). Rhea 24793, 24794; KEGG R04558; MetaNetX MNXR100811.
- D-erythro-1-(Imidazol-4-yl)glycerol 3-phosphate -> H2O + 3-(Imidazol-4-yl)-2-oxopropyl phosphate in the cytosol. Imidazoleglycerol-phosphate dehydratase (EC 4.2.1.19), encoded by k79_5276_15 or k79_8010_2. Rhea 11040, 11041; KEGG R03457; MetaNetX MNXR100813.

Genes: k79_4185_3, k79_1905_2, k79_5276_18, k79_4185_4, k79_5276_17, k79_4185_6, k79_8010_4, k79_5276_15, k79_6326_2, k79_6965_2, k79_8010_2, k79_1765_32, k79_5276_16, k79_5606_3, k79_7768_12, k79_8010_3, k79_5276_12, k79_5276_14, k79_5855_1, k79_5276_11, k79_5855_2, k79_8304_5, k79_5276_13, k79_1355_11, k79_635_12, k79_4185_5

Subsystem: Histidine metabolism